L-histidine degradation II in an organism or community that the file does not name
Subsystem of filtered-Reactions.tbl (DriesClose/Validation-PaRMMoSaHN), a genome-scale metabolic model of an organism or community that the file does not name. It holds 3 reactions and 10 genes.

reaction | equation | compartment | EC | gene rule | PMID
rxn00867_c0: L-histidine ammonia-lyase (urocanate-forming) | L-Histidine -> NH3 + Urocanate | cytosol | 4.3.1.3 | NOEMGP_00750 or NOEMGP_14320 or NOEMGP_14570 or NOEMGP_14590 or NOEMGP_16815 | -
rxn02085_c0: 4,5-Dihydro-4-oxo-5-imidazolepropanoate hydro-lyase | H2O + Urocanate -> H+ + 4-Imidazolone-5-propanoate | cytosol | 4.2.1.49 | NOEMGP_09955 or NOEMGP_14360 or NOEMGP_16805 | -
rxn01642_c0: 4-imidazolone-5-propanoate amidohydrolase | H+ + H2O + 4-Imidazolone-5-propanoate -> N-Formimino-L-glutamate | cytosol | 3.5.2.7 | NOEMGP_14355 or NOEMGP_16800 | -